bigg_universe (cdanielmachado/carveme): Fatty acid oxidation (part 3 of 4)
Organism: an organism or community that the file does not name
885 reactions.
The model file names no subsystems; reactions are grouped by the subsystem or pathway that their identifiers have in BiGG, VMH, KEGG or MetaCyc, so a group may be only a fragment of its pathway.

reaction | equation | compartment | EC | gene rule | PMID
Uptake of docosanoic acid by cells by diffusion | Behenate, Docosanoate [extracellular space] <-> Behenate, Docosanoate [cytosol] | several | - | - | -
Transport of Docosanoic Acid by Diffusion | Behenate, Docosanoate [cytosol] <-> Behenate, Docosanoate [endoplasmic reticulum] | several | - | - | -
Fatty Acid Omega Oxidation by Hydroxylases (C22->C22Dc), Endoplasmatic Reticulum | Behenate, Docosanoate + 2 H+ + 3 NADPH + 3 O2 <-> Docosanedioicacid + 4 H2O + 3 NADP+ | endoplasmic reticulum | - | - | -
Transport of Docosanedioic Acid by Diffusion | Docosanedioicacid [endoplasmic reticulum] <-> Docosanedioicacid [cytosol] | several | - | - | -
Excretion of Docosanedioic Acid | Docosanedioicacid [cytosol] <-> Docosanedioicacid [extracellular space] | several | - | - | -
Fatty Acid Omega Oxidation (W-Ohc22->C22Dc) | H2O + 2 NAD+ + W-Hydroxydocosanoicacid <-> Docosanedioicacid + 2 H+ + 2 NADH | cytosol | - | - | -
Fatty Acid Omega Oxidation (C22->W-Ohc22), Endoplasmatic Reticulum | Behenate, Docosanoate + NADPH + O2 <-> H2O + NADP+ + W-Hydroxydocosanoicacid | endoplasmic reticulum | - | - | -
Transport of W-Hydroxydocosanoic Acid by Diffusion | W-Hydroxydocosanoicacid [endoplasmic reticulum] <-> W-Hydroxydocosanoicacid [cytosol] | several | - | - | -
Gamma-Linolenoyl-CoA hydrolase (18:3(6Z,9Z,12Z)) | H2O + Gamma-linolenoyl-CoA <-> CoA + H+ + Gamma-linolenic acid | cytosol | 3.1.2.2 | - | -
Fatty-Acid- Coenzyme A Ligase | ATP + CoA + Vaccenic acid <-> AMP + 11-Octadecenoyl Coenzyme A + Diphosphate | cytosol | - | - | -
Uptake of Vaccenic Acid | ATP [cytosol] + CoA [cytosol] + Vaccenic acid [extracellular space] <-> AMP [cytosol] + 11-Octadecenoyl Coenzyme A [cytosol] + Diphosphate [cytosol] | several | - | - | -
Fatty-Acid- Coenzyme A Ligase | ATP + CoA + Lignoceric acid <-> AMP + Diphosphate + Tetracosanoyl CoA n C240CoA | cytosol | - | - | -
Fatty acid alpha oxidation(2-Hydroxyphytanoyl-CoA)(nadp)x | H2O + NADP+ + 2-Hydroxyphytanoyl-CoA <-> Formyl-CoA(4-) + 2 H+ + NADPH + Pristanic acid | peroxisome/glyoxysome | - | - | -
Fatty acid alpha oxidation(2-Hydroxyphytanoyl-CoA)(nad)x | H2O + NAD+ + 2-Hydroxyphytanoyl-CoA <-> Formyl-CoA(4-) + 2 H+ + NADH + Pristanic acid | peroxisome/glyoxysome | - | - | -
2-Hydroxyphytanoyl Coenzyme A Lyase | 2-Hydroxyphytanoyl-CoA <-> Formyl-CoA(4-) + Pristanal c | peroxisome/glyoxysome | - | - | -
Long-Chain-Aldehyde Dehydrogenase | H2O + NAD+ + Pristanal c <-> 2 H+ + NADH + Pristanic acid | peroxisome/glyoxysome | - | - | -
Fatty acid activation(C15)x | ATP + CoA + Pristanic acid <-> AMP + Diphosphate + Pristanoyl-CoA; 2,6,10,14-tetramethylpentadecanoyl-CoA | peroxisome/glyoxysome | - | - | -
Fatty Acid Beta Oxidation (C15Br->C13Br), Peroxisomal | CoA + H2O + NAD+ + O2 + Pristanoyl-CoA; 2,6,10,14-tetramethylpentadecanoyl-CoA <-> Hydrogen peroxide + H+ + NADH + Propanoyl-CoA + 4,8,12-Trimethyl Tridecanoyl Coenzyme A | peroxisome/glyoxysome | - | - | -
Fatty Acid Beta Oxidation (C11Br->C9Br), Peroxisomal | CoA + H2O + H+ + NAD+ + O2 + 2,6,10-Trimethyl Undecanoyl Coenzyme A <-> 4,8 dimethylnonanoyl-CoA + Hydrogen peroxide + NADH + Propanoyl-CoA | peroxisome/glyoxysome | - | - | -
Peroxisomal lumped long chain fatty acid oxidation | C11 (trimethyl) fatty acyl-coa + CoA + H2O + NAD+ + O2 <-> 4,8 dimethylnonanoyl-CoA + Hydrogen peroxide + H+ + NADH + Propanoyl-CoA | peroxisome/glyoxysome | - | - | -
Peroxisomal lumped long chain fatty acid oxidation | CoA + H2O + NAD+ + O2 + Pristanoyl-CoA; 2,6,10,14-tetramethylpentadecanoyl-CoA <-> C13 (trimethyl) fatty acyl-coa + Hydrogen peroxide + H+ + NADH + Propanoyl-CoA | peroxisome/glyoxysome | - | - | -
Peroxisomal lumped long chain fatty acid oxidation | C13 (trimethyl) fatty acyl-coa + CoA + H2O + NAD+ + O2 <-> Acetyl-CoA + C11 (trimethyl) fatty acyl-coa + Hydrogen peroxide + H+ + NADH | peroxisome/glyoxysome | - | - | -
Acetyl-CoA acyltransferase (tetracosanoyl-CoA), peroxisomal | 3 Oxohexacosyl CoA + CoA <-> Acetyl-CoA + Lignocericyl coenzyme A | peroxisome/glyoxysome | - | - | -
Beta oxidation of long chain fatty acid | CoA + Decanoyl-CoA (n-C10:0CoA) + H2O + NAD+ + O2 <-> Acetyl-CoA + Hydrogen peroxide + H+ + NADH + Octanoyl-CoA (n-C8:0CoA) | peroxisome/glyoxysome | - | - | -
Fatty Acid Beta Oxidation (C10:1->C8:0), Peroxisomal | CoA + Trans-Dec-2-enoyl-CoA + H2O + NAD+ <-> Acetyl-CoA + H+ + NADH + Octanoyl-CoA (n-C8:0CoA) | peroxisome/glyoxysome | - | - | -
Beta oxidation of long chain fatty acid | C10:1 fatty acyl-coa + CoA + H2O + NAD+ + NADPH + O2 <-> Acetyl-CoA + Hydrogen peroxide + NADH + NADP+ + Octanoyl-CoA (n-C8:0CoA) | peroxisome/glyoxysome | - | - | -
Fatty Acid Beta Oxidation (C10:2->C8:1), Peroxisomal | 2,7-Decadienoyl Coenzyme A + CoA + H2O + NAD+ <-> Acetyl-CoA + H+ + NADH + 5-Octenoyl Coenzyme A | peroxisome/glyoxysome | - | - | -
Beta oxidation of fatty acid | C10:2 fatty acyl-coa, derived from C18:3 + CoA + H2O + NAD+ + NADPH + O2 <-> Acetyl-CoA + C8:1 fatty acyl-coa, derived from C18:3 + Hydrogen peroxide + NADH + NADP+ | peroxisome/glyoxysome | - | - | -
Fatty Acid Beta Oxidation (C10Dc->C8Dc) | CoA + H2O + NAD+ + O2 + Sebacoyl Coenzyme A <-> Acetyl-CoA + Hydrogen peroxide + H+ + NADH + Suberyl-CoA; octadioyl-CoA | peroxisome/glyoxysome | - | - | -
Beta oxidation of long chain fatty acid | CoA + Dodecanoyl-CoA (n-C12:0CoA) + H2O + NAD+ + O2 <-> Acetyl-CoA + Decanoyl-CoA (n-C10:0CoA) + Hydrogen peroxide + H+ + NADH | peroxisome/glyoxysome | - | - | -
Fatty Acid Beta Xoidation (C12:1->C10), Peroxisomal | CoA + Trans-Dodec-2-enoyl-CoA + H2O + NAD+ <-> Acetyl-CoA + Decanoyl-CoA (n-C10:0CoA) + H+ + NADH | peroxisome/glyoxysome | - | - | -
Beta oxidation of long chain fatty acid | C12:2 fatty acyl-coa, derived from C18:3 + CoA + H2O + NAD+ <-> Acetyl-CoA + C10:1 fatty acyl-coa + H+ + NADH | peroxisome/glyoxysome | - | - | -
Fatty Acid Beta Oxidation (C12:3->C10:2), Peroxisomal | 2,6,9-Dodecatrienoyl Coenzyme A + CoA + H2O + NAD+ <-> Acetyl-CoA + 4,7-Decadienoyl Coenzyme A + H+ + NADH | peroxisome/glyoxysome | - | - | -
Beta oxidation of fatty acid | C12:3 fatty acyl-coa, derived from C18:3 + CoA + H2O + NAD+ <-> Acetyl-CoA + C10:2 fatty acyl-coa, derived from C18:3 + H+ + NADH | peroxisome/glyoxysome | - | - | -
Fatty Acid Beta Oxidation (C12Dc->C10Dc), Peroxisomal | Dodecanedioyl Coenzyme A + CoA + H2O + NAD+ + O2 <-> Acetyl-CoA + Hydrogen peroxide + H+ + NADH + Sebacoyl Coenzyme A | peroxisome/glyoxysome | - | - | -
Fatty Acid Beta Oxidation (C13Br->C11Br), Peroxisomal | CoA + H2O + NAD+ + O2 + 4,8,12-Trimethyl Tridecanoyl Coenzyme A <-> Acetyl-CoA + Hydrogen peroxide + H+ + NADH + 2,6,10-Trimethyl Undecanoyl Coenzyme A | peroxisome/glyoxysome | - | - | -
Beta oxidation of long chain fatty acid | CoA + H2O + NAD+ + O2 + Tetradecanoyl-CoA (n-C14:0CoA) <-> Acetyl-CoA + Dodecanoyl-CoA (n-C12:0CoA) + Hydrogen peroxide + H+ + NADH | peroxisome/glyoxysome | - | - | -
Fatty Acid Beta Xoidation (C14:1->C12:1), Peroxisomal | CoA + H2O + NAD+ + O2 + 5-Tetradecenoyl Coenzyme A <-> Acetyl-CoA + 3-dodecenoyl CoA + Hydrogen peroxide + H+ + NADH | peroxisome/glyoxysome | - | - | -
Fatty Acid Beta Oxidation (C14:2->C12:2), Peroxisomal | CoA + H2O + NAD+ + O2 + 5,8-Tetradecadienoyl Coenzyme A <-> 3,6-Dodecadienoyl Coenzyme A + Acetyl-CoA + Hydrogen peroxide + H+ + NADH | peroxisome/glyoxysome | - | - | -
Isomerization (C12:2), Peroxisomal | 3,6-Dodecadienoyl Coenzyme A <-> 2,6-Dodecadienoyl Coenzyme A | peroxisome/glyoxysome | - | - | -
Fatty Acid Beta Oxidation (C12:2->C10:1), Peroxisomal | 2,6-Dodecadienoyl Coenzyme A + CoA + H2O + NAD+ <-> Acetyl-CoA + 4-Decenoyl Coenzyme A + H+ + NADH | peroxisome/glyoxysome | - | - | -
Beta oxidation of long chain fatty acid | C14:2 fatty acyl-coa, derived from C18:3 + CoA + H2O + NAD+ + O2 <-> Acetyl-CoA + C12:2 fatty acyl-coa, derived from C18:3 + Hydrogen peroxide + H+ + NADH | peroxisome/glyoxysome | - | - | -
Fatty Acid Beta Oxidation (C14:3->C12:3), Peroxisomal | 5,8,11-Tetradecatrienoyl Coenzyme A + CoA + H2O + NAD+ + O2 <-> 3,6,9-Dodecatrienoyl Coenzyme A + Acetyl-CoA + Hydrogen peroxide + H+ + NADH | peroxisome/glyoxysome | - | - | -
Isomerization (C12:3), Peroxisomal | 3,6,9-Dodecatrienoyl Coenzyme A <-> 2,6,9-Dodecatrienoyl Coenzyme A | peroxisome/glyoxysome | - | - | -
Beta oxidation of fatty acid | C14:3 fatty acyl-coa, derived from C18:3 + CoA + H2O + NAD+ + O2 <-> Acetyl-CoA + C12:3 fatty acyl-coa, derived from C18:3 + Hydrogen peroxide + H+ + NADH | peroxisome/glyoxysome | - | - | -
Fatty Acid Beta Oxidation (C14Dc->C12Dc), Peroxisomal | Tetradecanedioyl Coenzyme A + CoA + H2O + NAD+ + O2 <-> Acetyl-CoA + Dodecanedioyl Coenzyme A + Hydrogen peroxide + H+ + NADH | peroxisome/glyoxysome | - | - | -
Beta oxidation of long chain fatty acid | CoA + H2O + NAD+ + O2 + Palmitoyl-CoA (n-C16:0CoA) <-> Acetyl-CoA + Hydrogen peroxide + H+ + NADH + Tetradecanoyl-CoA (n-C14:0CoA) | peroxisome/glyoxysome | - | - | -
Fatty Acid Beta Xoidation (C16:1->C14:1), Peroxisomal | CoA + H2O + 7-Hexadecenoyl Coenzyme A + NAD+ + O2 <-> Acetyl-CoA + Hydrogen peroxide + H+ + NADH + 5-Tetradecenoyl Coenzyme A | peroxisome/glyoxysome | - | - | -
Fatty Acid Beta Oxidation (C16:3->C14:2), Peroxisomal | 2,7,10-Hexadecatrienoyl Coenzyme A + CoA + H2O + NAD+ <-> Acetyl-CoA + H+ + NADH + 5,8-Tetradecadienoyl Coenzyme A | peroxisome/glyoxysome | - | - | -
Beta oxidation of long chain fatty acid | C16:3 fatty acyl-coa, derived from C18:3 + CoA + H2O + NAD+ + NADPH + O2 <-> Acetyl-CoA + C14:2 fatty acyl-coa, derived from C18:3 + Hydrogen peroxide + NADH + NADP+ | peroxisome/glyoxysome | - | - | -
Fatty Acid Beta Oxidation (C16:4->C14:3), Peroxisomal | 2,7,10,13-Hexadecatetraenoyl Coenzyme A + CoA + H2O + NAD+ <-> 5,8,11-Tetradecatrienoyl Coenzyme A + Acetyl-CoA + H+ + NADH | peroxisome/glyoxysome | - | - | -
Beta oxidation of fatty acid | C16:4 fatty acyl-coa, derived from C18:4 [peroxisome/glyoxysome] + CoA [peroxisome/glyoxysome] + H2O [peroxisome/glyoxysome] + NAD+ [peroxisome/glyoxysome] + NADPH [mitochondria] + O2 [peroxisome/glyoxysome] <-> Acetyl-CoA [peroxisome/glyoxysome] + C14:3 fatty acyl-coa, derived from C18:3 [peroxisome/glyoxysome] + Hydrogen peroxide [peroxisome/glyoxysome] + NADH [peroxisome/glyoxysome] + NADP+ [peroxisome/glyoxysome] | several | - | - | -
Fatty Acid Beta Oxidation (C16Dc->C14Dc), Peroxisomal | CoA + H2O + Hexadecanedioyl Coenzyme A + NAD+ + O2 <-> Acetyl-CoA + Tetradecanedioyl Coenzyme A + Hydrogen peroxide + H+ + NADH | peroxisome/glyoxysome | - | - | -
Fatty Acid Beta Xoidation (C18:1->C16:1), Peroxisomal | CoA + H2O + NAD+ + O2 + 9-Octadecenoyl Coenzyme A <-> Acetyl-CoA + Hydrogen peroxide + H+ + 7-Hexadecenoyl Coenzyme A + NADH | peroxisome/glyoxysome | - | - | -
Beta oxidation of long chain fatty acid | CoA + H2O + Gamma-linolenoyl-CoA + NAD+ + O2 <-> Acetyl-CoA + C16:3 fatty acyl-coa, derived from C18:3 + Hydrogen peroxide + H+ + NADH | peroxisome/glyoxysome | - | - | -
Fatty Acid Beta Oxidation (C18:4->C16:3), Peroxisomal | 2,6,9,12-Octadecatetraenoyl Coenzyme A + CoA + H2O + NAD+ <-> 4,7,10-Hexadecatrienoyl Coenzyme A + Acetyl-CoA + H+ + NADH | peroxisome/glyoxysome | - | - | -
Fatty Acid Beta Oxidation (C16:3->C16:4), Peroxisomal | 4,7,10-Hexadecatrienoyl Coenzyme A + O2 <-> Hydrogen peroxide + 2,4,7,10-Hexadecatetraenoyl Coenzyme A | peroxisome/glyoxysome | - | - | -
Fatty Acid Beta Oxidation (C16:4->C16:3), Peroxisomal | H+ + 2,4,7,10-Hexadecatetraenoyl Coenzyme A + NADPH <-> 3,7,10-Hexadecatrienoyl Coenzyme A + NADP+ | peroxisome/glyoxysome | - | - | -
Isomerization (C16:3), Peroxisomal | 3,7,10-Hexadecatrienoyl Coenzyme A <-> 2,7,10-Hexadecatrienoyl Coenzyme A | peroxisome/glyoxysome | - | - | -
Fatty Acid Beta Oxidation (C18:4->C16:4), Peroxisomal | CoA + H2O + NAD+ + O2 + Stearidonyl coenzyme A <-> 4,7,10,13-Hexadecatetraenoyl Coenzyme A + Acetyl-CoA + Hydrogen peroxide + H+ + NADH | peroxisome/glyoxysome | - | - | -
Fatty Acid Beta Oxidation (C16:4->C16:5), Peroxisomal | 4,7,10,13-Hexadecatetraenoyl Coenzyme A + O2 <-> Hydrogen peroxide + 2,4,7,10,13-Hexadecapentaenoyl Coenzyme A | peroxisome/glyoxysome | - | - | -
Fatty Acid Beta Oxidation (C16:5->C16:4), Peroxisomal | H+ + 2,4,7,10,13-Hexadecapentaenoyl Coenzyme A + NADPH <-> 3,7,10,13-Hexadecatetraenoyl Coenzyme A + NADP+ | peroxisome/glyoxysome | - | - | -
Isomerization (C16:4), Peroxisomal | 3,7,10,13-Hexadecatetraenoyl Coenzyme A <-> 2,7,10,13-Hexadecatetraenoyl Coenzyme A | peroxisome/glyoxysome | - | - | -
Beta oxidation of long chain fatty acid | C18:4 fatty acyl-coa + CoA + H2O + NAD+ <-> Acetyl-CoA + C16:3 fatty acyl-coa, derived from C18:3 + H+ + NADH | peroxisome/glyoxysome | - | - | -
Beta oxidation of fatty acid | CoA + H2O + NAD+ + O2 + Stearidonyl coenzyme A <-> Acetyl-CoA + C16:4 fatty acyl-coa, derived from C18:4 + Hydrogen peroxide + H+ + NADH | peroxisome/glyoxysome | - | - | -
Beta oxidation of fatty acid | C18:5 fatty acyl-coa, derived from C20:5 + CoA + H2O + NAD+ <-> Acetyl-CoA + C16:4 fatty acyl-coa, derived from C18:4 + H+ + NADH | peroxisome/glyoxysome | - | - | -
Beta oxidation of long chain fatty acid | C20:1 fatty acyl-coa + CoA + H2O + NAD+ + O2 <-> Acetyl-CoA + Hydrogen peroxide + H+ + NADH + Octadecenoyl-CoA (n-C18:1CoA) | peroxisome/glyoxysome | - | - | -
Fatty Acid Beta Xoidation (C20:1->C18:1), Peroxisomal | CoA + 11-Eicosenoyl Coenzyme A + H2O + NAD+ + O2 <-> Acetyl-CoA + Hydrogen peroxide + H+ + NADH + 9-Octadecenoyl Coenzyme A | peroxisome/glyoxysome | - | - | -
Beta oxidation of long chain fatty acid | C20:4-CoA + CoA + H2O + NAD+ + O2 <-> Acetyl-CoA + C18:4 fatty acyl-coa + Hydrogen peroxide + H+ + NADH | peroxisome/glyoxysome | - | - | -
Fatty Acid Beta Oxidation (C20:5->C18:4), Peroxisomal | CoA + 2,5,8,11,14-Eicosapentaenoyl Coenzyme A + H2O + NAD+ <-> 3,6,9,12-Octadecatetraenoyl Coenzyme A + Acetyl-CoA + H+ + NADH | peroxisome/glyoxysome | - | - | -
Isomerization (C18:4), Peroxisomal | 3,6,9,12-Octadecatetraenoyl Coenzyme A <-> 2,6,9,12-Octadecatetraenoyl Coenzyme A | peroxisome/glyoxysome | - | - | -
Beta oxidation of fatty acid | CoA + H2O + NAD+ + O2 + Timnodonyl coenzyme A <-> Acetyl-CoA + C18:5 fatty acyl-coa, derived from C20:5 + Hydrogen peroxide + H+ + NADH | peroxisome/glyoxysome | - | - | -
Beta oxidation of long chain fatty acid | C22:0 fatty acyl-coa + CoA + H2O + NAD+ + O2 <-> Acetyl-CoA + Arachidyl coenzyme A + Hydrogen peroxide + H+ + NADH | peroxisome/glyoxysome | - | - | -
Beta oxidation of long chain fatty acid | C22:1 fatty acyl-coa + CoA + H2O + NAD+ + O2 <-> Acetyl-CoA + C20:1 fatty acyl-coa + Hydrogen peroxide + H+ + NADH | peroxisome/glyoxysome | - | - | -
Fatty Acid Beta Oxidation (C22:1->C20:1), Peroxisomal | CoA + 13-Docosenoyl Coenzyme A + H2O + NAD+ + O2 <-> Acetyl-CoA + 11-Eicosenoyl Coenzyme A + Hydrogen peroxide + H+ + NADH | peroxisome/glyoxysome | - | - | -
Fatty Acid Beta Oxidation (C22:5->C20:4), Peroxisomal | 2,7,10,13,16-Docosapentenoyl Coenzyme A + CoA + H2O + NAD+ <-> Acetyl-CoA + 5,8,11,14-Eicosatetraenoyl Coenzyme A + H+ + NADH | peroxisome/glyoxysome | - | - | -
Beta oxidation of long chain fatty acid | CoA + Docosa-4,7,10,13,16-pentaenoyl coenzyme A + H2O + NAD+ + NADPH + O2 <-> Acetyl-CoA + C20:4-CoA + Hydrogen peroxide + NADH + NADP+ | peroxisome/glyoxysome | - | - | -
Beta oxidation of long chain fatty acid | Cervonyl coenzyme A + CoA + H2O + NAD+ + NADPH + O2 <-> Acetyl-CoA + Hydrogen peroxide + NADH + NADP+ + Timnodonyl coenzyme A | peroxisome/glyoxysome | - | - | -
Fatty Acid Beta Oxidation (C22->C20), Peroxisomal | CoA + Docosanoyl Coenzyme A + H2O + NAD+ + O2 <-> Acetyl-CoA + Arachidyl coenzyme A + Hydrogen peroxide + H+ + NADH | peroxisome/glyoxysome | - | - | -
Beta Oxidation of Long Chain Fatty Acid | 2 CoA + 2 H2O + 2 NAD+ + 2 O2 + Tetracosanoyl CoA n C240CoA <-> 2 Acetyl-CoA + Arachidyl coenzyme A + 2 Hydrogen peroxide + 2 H+ + 2 NADH | peroxisome/glyoxysome | - | - | -
Beta oxidation of long chain fatty acid | CoA + H2O + Lignocericyl coenzyme A + NAD+ + O2 <-> Acetyl-CoA + C22:0 fatty acyl-coa + Hydrogen peroxide + H+ + NADH | peroxisome/glyoxysome | - | - | -
Beta oxidation of long chain fatty acid | CoA + H2O + NAD+ + Nervonyl coenzyme A + O2 <-> Acetyl-CoA + C22:1 fatty acyl-coa + Hydrogen peroxide + H+ + NADH | peroxisome/glyoxysome | - | - | -
Fatty Acid Beta Oxidation (C24:1->C22:1), Peroxisomal | CoA + H2O + NAD+ + Nervonyl coenzyme A + O2 <-> Acetyl-CoA + 13-Docosenoyl Coenzyme A + Hydrogen peroxide + H+ + NADH | peroxisome/glyoxysome | - | - | -
Fatty Acid Beta Oxidation (C24->C22), Peroxisomal | CoA + H2O + NAD+ + O2 + Tetracosanoyl CoA n C240CoA <-> Acetyl-CoA + Docosanoyl Coenzyme A + Hydrogen peroxide + H+ + NADH | peroxisome/glyoxysome | - | - | -
Beta Oxidation of Long Chain Fatty Acid | CoA + H2O + Hexacosanoyl CoA n C260CoA + NAD+ + O2 <-> Acetyl-CoA + Hydrogen peroxide + H+ + NADH + Tetracosanoyl CoA n C240CoA | peroxisome/glyoxysome | - | - | -
Fatty Acid Beta Oxidation (C6:1->C4:0), Peroxisomal | CoA + H2O + Trans-Hex-2-enoyl-CoA + NAD+ <-> Acetyl-CoA + Butanoyl-CoA + H+ + NADH | peroxisome/glyoxysome | - | - | -
Fatty Acid Beta Oxidation (C6->C4), Peroxisomal | CoA + H2O + Hexanoyl-CoA (n-C6:0CoA) + NAD+ + O2 <-> Acetyl-CoA + Butanoyl-CoA + Hydrogen peroxide + H+ + NADH | peroxisome/glyoxysome | - | - | -
Fatty Acid Beta Oxidation (C6Dc->C4Dc), Peroxisomal | Adipoyl-CoA; 5-Carboxypentanoyl-CoA + CoA + H2O + NAD+ + O2 <-> Acetyl-CoA + Hydrogen peroxide + H+ + NADH + Succinyl-CoA | peroxisome/glyoxysome | - | - | -
Fatty Acid Beta Oxidation (C8:1->C6:1), Peroxisomal | CoA + H2O + NAD+ + O2 + 5-Octenoyl Coenzyme A <-> Acetyl-CoA + Hydrogen peroxide + H+ + 3-Hexenoyl Coenzyme A + NADH | peroxisome/glyoxysome | - | - | -
Fatty Acid Beta Oxidation (C8->C6), Peroxisomal | CoA + H2O + NAD+ + O2 + Octanoyl-CoA (n-C8:0CoA) <-> Acetyl-CoA + Hydrogen peroxide + H+ + Hexanoyl-CoA (n-C6:0CoA) + NADH | peroxisome/glyoxysome | - | - | -
Fatty Acid Beta Oxidation (C8Dc->C6Dc), Peroxisomal | CoA + H2O + NAD+ + O2 + Suberyl-CoA; octadioyl-CoA <-> Acetyl-CoA + Adipoyl-CoA; 5-Carboxypentanoyl-CoA + Hydrogen peroxide + H+ + NADH | peroxisome/glyoxysome | - | - | -
HMR 3053 | All-cis-12,15,18,21-tetracosatetraenoyl-CoA + 11 CoA + 11 H2O + 11 NAD+ + 7 O2 <-> 12 Acetyl-CoA + 7 Hydrogen peroxide + 11 H+ + 11 NADH | peroxisome/glyoxysome | - | - | -
HMR 3054 | 11 CoA + 11 H2O + 11 NAD+ + 6 O2 + Tetracosapentaenoyl coenzyme A, n-3 <-> 12 Acetyl-CoA + 6 Hydrogen peroxide + 11 H+ + 11 NADH | peroxisome/glyoxysome | - | - | -
HMR 3055 | 11 CoA + 11 H2O + 11 NAD+ + 11 O2 + Tetracosatetraenoyl coenzyme A <-> 12 Acetyl-CoA + 11 Hydrogen peroxide + 3 H+ + 11 NADH | peroxisome/glyoxysome | - | - | -
HMR 3056 | Tricosanoyl Coenzyme A + 10 CoA + 10 H2O + 10 NAD+ + 10 O2 <-> 10 Acetyl-CoA + 10 Hydrogen peroxide + 10 H+ + 10 NADH + Propanoyl-CoA | peroxisome/glyoxysome | - | - | -
Acetyl Coenzyme A C-Acyltransferase | 3-oxotetracosanoyl-CoA + CoA <-> Acetyl-CoA + Docosanoyl Coenzyme A | peroxisome/glyoxysome | - | - | -
Acetyl Coenzyme A C-Acyltransferase | 3-oxodocosanoyl-CoA(4-) + CoA <-> Acetyl-CoA + Arachidyl coenzyme A | peroxisome/glyoxysome | - | - | -
Acetyl Coenzyme A C-Acyltransferase | 3-oxoicosanoyl-CoA(4-) + CoA <-> Acetyl-CoA + Stearoyl-CoA (n-C18:0CoA) | peroxisome/glyoxysome | - | - | -
Acetyl Coenzyme A C-Acyltransferase | 3-Oxo-Octanoyl Coenzyme A + CoA <-> Acetyl-CoA + Hexanoyl-CoA (n-C6:0CoA) | peroxisome/glyoxysome | - | - | -
Acetyl Coenzyme A C-Acyltransferase | 3-Oxo-Hexanoyl Coenzyme A + CoA <-> Acetyl-CoA + Butanoyl-CoA | peroxisome/glyoxysome | - | - | -
Acetyl Coenzyme A C-Acyltransferase | 3-Oxo-Hexacosenoyl Coenzyme A + CoA <-> Acetyl-CoA + Nervonyl coenzyme A | peroxisome/glyoxysome | - | - | -
Acetyl Coenzyme A C-Acyltransferase | 3-oxo-cis-15-tetracosaenoyl-CoA + CoA <-> Cis-13-docosenoyl-CoA + Acetyl-CoA | peroxisome/glyoxysome | - | - | -
Acyl Coenzyme A Oxidase | Cis-13-docosenoyl-CoA + O2 <-> Trans,cis-2,13-docosadienoyl-CoA + Hydrogen peroxide | peroxisome/glyoxysome | - | - | -
Enoyl Coenzyme A Hydratase | Trans,cis-2,13-docosadienoyl-CoA + H2O <-> 3(S)-hydroxy-13cis-docosenoyl-CoA | peroxisome/glyoxysome | - | - | -
3-Hydroxyacyl Coenzyme A Dehydrogenase | 3(S)-hydroxy-13cis-docosenoyl-CoA + NAD+ <-> 3-oxo-13cis-docosenoyl-CoA + H+ + NADH | peroxisome/glyoxysome | - | - | -
Acetyl Coenzyme A C-Acyltransferase | 3-oxo-13cis-docosenoyl-CoA + CoA <-> 11-cis-eicosenoyl-CoA + Acetyl-CoA | peroxisome/glyoxysome | - | - | -
Acyl Coenzyme A Oxidase | 11-cis-eicosenoyl-CoA + O2 <-> Trans,cis-2,11-eicosadienoyl-CoA + Hydrogen peroxide | peroxisome/glyoxysome | - | - | -
Enoyl Coenzyme A Hydratase | Trans,cis-2,11-eicosadienoyl-CoA + H2O <-> 3(S)-hydroxy-11-cis-eicosenoyl-CoA | peroxisome/glyoxysome | - | - | -
3-Hydroxyacyl Coenzyme A Dehydrogenase | 3(S)-hydroxy-11-cis-eicosenoyl-CoA + NAD+ <-> 3-oxo-11-cis-eicosenoyl-CoA + H+ + NADH | peroxisome/glyoxysome | - | - | -
Acetyl Coenzyme A C-Acyltransferase | 3-oxo-11-cis-eicosenoyl-CoA + CoA <-> Acetyl-CoA + Octadecenoyl-CoA (n-C18:1CoA) | peroxisome/glyoxysome | - | - | -
Acetyl Coenzyme A C-Acyltransferase | 3-Oxooleoyl Coenzyme A + CoA <-> 7Z-Hexadecenoyl Coenzyme A + Acetyl-CoA | peroxisome/glyoxysome | - | - | -
Acyl Coenzyme A Oxidase | 7Z-Hexadecenoyl Coenzyme A + O2 <-> Trans,Cis-Hexadeca-2,7-Dienoyl Coenzyme A + Hydrogen peroxide | peroxisome/glyoxysome | - | - | -
Enoyl Coenzyme A Hydratase | Trans,Cis-Hexadeca-2,7-Dienoyl Coenzyme A + H2O <-> (S)-3-Hydroxy-7-Hexadecenoyl Coenzyme A | peroxisome/glyoxysome | - | - | -
3-Hydroxyacyl Coenzyme A Dehydrogenase | (S)-3-Hydroxy-7-Hexadecenoyl Coenzyme A + NAD+ <-> 3-Oxo-7-Hexadecenoyl Coenzyme A + H+ + NADH | peroxisome/glyoxysome | - | - | -
Acetyl Coenzyme A C-Acyltransferase | 3-Oxo-7-Hexadecenoyl Coenzyme A + CoA <-> 5Z-Tetradecenoyl Coenzyme A + Acetyl-CoA | peroxisome/glyoxysome | - | - | -
Acyl Coenzyme A Oxidase | 5Z-Tetradecenoyl Coenzyme A + O2 <-> Trans,Cis-Myristo-2,5-Dienoyl Coenzyme A + Hydrogen peroxide | peroxisome/glyoxysome | - | - | -
Enoyl Coenzyme A Hydratase | Trans,Cis-Myristo-2,5-Dienoyl Coenzyme A + H2O <-> Cis-(3S)-Hydroxytetradec-5-Enoyl Coenzyme A | peroxisome/glyoxysome | - | - | -
3-Hydroxyacyl Coenzyme A Dehydrogenase | Cis-(3S)-Hydroxytetradec-5-Enoyl Coenzyme A + NAD+ <-> 3-Oxomyrist-5-Enoyl Coenzyme A + H+ + NADH | peroxisome/glyoxysome | - | - | -
Acetyl Coenzyme A C-Acyltransferase | 3-Oxomyrist-5-Enoyl Coenzyme A + CoA <-> Acetyl-CoA + 3-dodecenoyl CoA | peroxisome/glyoxysome | - | - | -
Choloyl Coenzyme A Hydrolase | Acetyl-CoA + H2O <-> Acetate + CoA + H+ | peroxisome/glyoxysome | - | - | -
Acetyl Coenzyme A C-Acyltransferase | 3-oxolinoleoyl-CoA; 3-oxo-(9Z,12Z)-9,12-Octadecadienoyl CoA + CoA <-> Cis,Cis-Palmito-7,10-Dienoyl Coenzyme A + Acetyl-CoA | peroxisome/glyoxysome | - | - | -
RE1517X | Cis,Cis-Palmito-7,10-Dienoyl Coenzyme A + FAD <-> Trans,Cis,Cis-2,7,10-Hexadecatrienoyl Coenzyme A + FADH2 | peroxisome/glyoxysome | - | - | -
Enoyl Coenzyme A Hydratase | Trans,Cis,Cis-2,7,10-Hexadecatrienoyl Coenzyme A + H2O <-> (3S)-3-hydroxy-cis,cis-palmito-7,10-dienoyl-CoA | peroxisome/glyoxysome | - | - | -
3-Hydroxyacyl Coenzyme A Dehydrogenase | (3S)-3-hydroxy-cis,cis-palmito-7,10-dienoyl-CoA + NAD+ <-> 3-oxo-cis,cis-7,10-hexadecadienoyl-CoA + H+ + NADH | peroxisome/glyoxysome | - | - | -
Acetyl Coenzyme A C-Acyltransferase | 3-oxo-cis,cis-7,10-hexadecadienoyl-CoA + CoA <-> Cis,Cis-Myristo-5,8-Dienoyl Coenzyme A + Acetyl-CoA | peroxisome/glyoxysome | - | - | -
RE1518X | Cis,Cis-Myristo-5,8-Dienoyl Coenzyme A + FAD <-> Trans-2-Cis,Cis-5,8-Tetradecatrienoyl Coenzyme A + FADH2 | peroxisome/glyoxysome | - | - | -
Enoyl Coenzyme A Hydratase | Trans-2-Cis,Cis-5,8-Tetradecatrienoyl Coenzyme A + H2O <-> 3(S)-hydroxy-5Z,8Z-tetradecadienoyl-CoA | peroxisome/glyoxysome | - | - | -
3-Hydroxyacyl Coenzyme A Dehydrogenase | 3(S)-hydroxy-5Z,8Z-tetradecadienoyl-CoA + NAD+ <-> 3-oxo-cis,cis-5,8-tetradecadienoyl-CoA + H+ + NADH | peroxisome/glyoxysome | - | - | -
Acetyl Coenzyme A C-Acyltransferase | 3-oxo-cis,cis-5,8-tetradecadienoyl-CoA + CoA <-> Cis,Cis-3,6-Dodecadienoyl Coenzyme A + Acetyl-CoA | peroxisome/glyoxysome | - | - | -
Dodecenoyl Coenzyme A Isomerase | Cis,Cis-3,6-Dodecadienoyl Coenzyme A <-> Trans,Cis-Lauro-2,6-Dienoyl Coenzyme A | peroxisome/glyoxysome | - | - | -
Enoyl Coenzyme A Hydratase | Trans,Cis-Lauro-2,6-Dienoyl Coenzyme A + H2O <-> (3S)-3-hydroxydodec-cis-6-enoyl-CoA | peroxisome/glyoxysome | - | - | -
RE1527X | (3S)-3-hydroxydodec-cis-6-enoyl-CoA + NAD+ <-> 3-oxolaur-6-cis-enoyl-CoA + H+ + NADH | peroxisome/glyoxysome | - | - | -
Acetyl Coenzyme A C-Acyltransferase | 3-oxolaur-6-cis-enoyl-CoA + CoA <-> Acetyl-CoA + 4-Decenoyl Coenzyme A | peroxisome/glyoxysome | - | - | -
Acetyl Coenzyme A C-Acyltransferase | 3-oxo-dihomo-gama-linolenoyl-CoA + CoA <-> Acetyl-CoA + Gamma-linolenoyl-CoA | peroxisome/glyoxysome | - | - | -
Acetyl Coenzyme A C-Acyltransferase | 3-Oxo-6Z,9Z,12Z-Octadecatrienoyl Coenzyme A + CoA <-> 4Z,7Z,10Z-Hexadecatrienoyl Coenzyme A + Acetyl-CoA | peroxisome/glyoxysome | - | - | -
Acyl Coenzyme A Oxidase | 4Z,7Z,10Z-Hexadecatrienoyl Coenzyme A + O2 <-> 2E,4Z,7Z,10Z-Hexadecatetraenoyl Coenzyme A + Hydrogen peroxide | peroxisome/glyoxysome | - | - | -
2,4-Dienoyl Coenzyme A Reductase (NADPH) | 2E,4Z,7Z,10Z-Hexadecatetraenoyl Coenzyme A + H+ + NADPH <-> 3Z,7Z,10Z-Hexadecatrienoyl Coenzyme A + NADP+ | peroxisome/glyoxysome | - | - | -
Dodecenoyl Coenzyme A Isomerase | 3Z,7Z,10Z-Hexadecatrienoyl Coenzyme A <-> Trans,Cis,Cis-2,7,10-Hexadecatrienoyl Coenzyme A | peroxisome/glyoxysome | - | - | -
Acetyl Coenzyme A C-Acyltransferase | 3-oxo-all-cis-6,9,12,15,18-tetracosapentaenoyl-CoA + CoA + 2 H+ <-> Acetyl-CoA + Adrenyl coenzyme A | peroxisome/glyoxysome | - | - | -
Acyl Coenzyme A Oxidase | Gamma-linolenoyl-CoA + O2 <-> 2E,6Z,9Z,12Z-Octadecatetraenoyl Coenzyme A + Hydrogen peroxide | peroxisome/glyoxysome | - | - | -
Enoyl Coenzyme A Hydratase | 2E,6Z,9Z,12Z-Octadecatetraenoyl Coenzyme A + H2O <-> 3(S)-Hydroxy-6Z,9Z,12Z-Octadecatrienoyl Coenzyme A | peroxisome/glyoxysome | - | - | -
3-Hydroxyacyl Coenzyme A Dehydrogenase | 3(S)-Hydroxy-6Z,9Z,12Z-Octadecatrienoyl Coenzyme A + NAD+ <-> 3-Oxo-6Z,9Z,12Z-Octadecatrienoyl Coenzyme A + H+ + NADH | peroxisome/glyoxysome | - | - | -
Fatty Acid Beta Oxidation (C10:1->C10:2), Peroxisomal | 4-Decenoyl Coenzyme A + O2 <-> 2,4-Decadienoyl Coenzyme A + Hydrogen peroxide | peroxisome/glyoxysome | - | - | -
Fatty Acid Beta Oxidation (C10:2->C10:1), Peroxisomal | 2,4-Decadienoyl Coenzyme A + H+ + NADPH <-> 3-Decenoyl Coenzyme A + NADP+ | peroxisome/glyoxysome | - | - | -
Isomerization (C10:1), Peroxisomal | 3-Decenoyl Coenzyme A <-> Trans-Dec-2-enoyl-CoA | peroxisome/glyoxysome | - | - | -
2, 4-Dienoyl Coenzyme A Reductase (NADPH) | 2,4-Decadienoyl Coenzyme A + H+ + NADH <-> 3-Decenoyl Coenzyme A + NAD+ | peroxisome/glyoxysome | - | - | -
Acyl Coenzyme A Oxidase | 4-Decenoyl Coenzyme A <-> 2,4-Decadienoyl Coenzyme A + 2 H+ | peroxisome/glyoxysome | - | - | -
RE1519X | 4-Decenoyl Coenzyme A + FAD <-> 2,4-Decadienoyl Coenzyme A + FADH2 | peroxisome/glyoxysome | - | - | -
Isomerization (C12:1), Peroxisomal | 3-dodecenoyl CoA <-> Trans-Dodec-2-enoyl-CoA | peroxisome/glyoxysome | - | - | -
Acyl Coenzyme A Oxidase | O2 + Octadecenoyl-CoA (n-C18:1CoA) <-> Trans,Cis-Octadeca-2,9-Dienoyl Coenzyme A + Hydrogen peroxide | peroxisome/glyoxysome | - | - | -
Enoyl Coenzyme A Hydratase | Trans,Cis-Octadeca-2,9-Dienoyl Coenzyme A + H2O <-> (S)-3-Hydroxyoleyleoyl Coenzyme A | peroxisome/glyoxysome | - | - | -
3-Hydroxyacyl Coenzyme A Dehydrogenase | (S)-3-Hydroxyoleyleoyl Coenzyme A + NAD+ <-> 3-Oxooleoyl Coenzyme A + H+ + NADH | peroxisome/glyoxysome | - | - | -
Acyl Coenzyme A Oxidase | Nervonyl coenzyme A + O2 <-> Trans,cis-2,15-tetracosadienoyl-CoA + Hydrogen peroxide | peroxisome/glyoxysome | - | - | -
Enoyl Coenzyme A Hydratase | Trans,cis-2,15-tetracosadienoyl-CoA + H2O <-> 3(S)-hydroxy-cis-15-tetracosaenoyl-CoA | peroxisome/glyoxysome | - | - | -
3-Hydroxyacyl Coenzyme A Dehydrogenase | 3(S)-hydroxy-cis-15-tetracosaenoyl-CoA + NAD+ <-> 3-oxo-cis-15-tetracosaenoyl-CoA + H+ + NADH | peroxisome/glyoxysome | - | - | -
Acyl Coenzyme A Oxidase | Butanoyl-CoA + O2 <-> Crotonoyl-CoA + Hydrogen peroxide | peroxisome/glyoxysome | - | - | -
Acyl Coenzyme A Oxidase | Hexanoyl-CoA (n-C6:0CoA) + O2 <-> Hydrogen peroxide + Trans-Hex-2-enoyl-CoA | peroxisome/glyoxysome | - | - | -
Isomerization (C6:1), Peroxisomal | 3-Hexenoyl Coenzyme A <-> Trans-Hex-2-enoyl-CoA | peroxisome/glyoxysome | - | - | -
Enoyl Coenzyme A Hydratase | H2O + Trans-Hex-2-enoyl-CoA <-> 3S-Hydroxy-Hexanoyl Coenzyme A | peroxisome/glyoxysome | - | - | -
3-Hydroxyacyl Coenzyme A Dehydrogenase | 3S-Hydroxy-Hexanoyl Coenzyme A + NAD+ <-> 3-Oxo-Hexanoyl Coenzyme A + H+ + NADH | peroxisome/glyoxysome | - | - | -
Acylcoa Hydrolase, Peroxisome | H2O + Hexanoyl-CoA (n-C6:0CoA) <-> CoA + H+ + Hexanoate (n-C6:0) | peroxisome/glyoxysome | - | - | -
Acyl Coenzyme A Oxidase | Arachidyl coenzyme A + O2 <-> Trans-eicos-2-enoyl-CoA + Hydrogen peroxide | peroxisome/glyoxysome | - | - | -
Enoyl Coenzyme A Hydratase | Trans-eicos-2-enoyl-CoA + H2O <-> 3-hydroxyeicosanoyl-CoA (4-) | peroxisome/glyoxysome | - | - | -
3-Hydroxyacyl Coenzyme A Dehydrogenase | 3-hydroxyeicosanoyl-CoA (4-) + NAD+ <-> 3-oxoicosanoyl-CoA(4-) + H+ + NADH | peroxisome/glyoxysome | - | - | -
Acyl Coenzyme A Oxidase | Docosanoyl Coenzyme A + O2 <-> Trans-docos-2-enoyl-CoA + Hydrogen peroxide | peroxisome/glyoxysome | - | - | -
Enoyl Coenzyme A Hydratase | Trans-docos-2-enoyl-CoA + H2O <-> 3-hydroxydocosanoyl-CoA (4-) | peroxisome/glyoxysome | - | - | -
3-Hydroxyacyl Coenzyme A Dehydrogenase | 3-hydroxydocosanoyl-CoA (4-) + NAD+ <-> 3-oxodocosanoyl-CoA(4-) + H+ + NADH | peroxisome/glyoxysome | - | - | -
4, 8, 12-Trimethyltridecanoyl Coenzyme A:Propanoyl Coenzyme A C2-4, 8, 12-Trimethyltridecanoyltransferase | 3-Oxopristanoyl Coenzyme A + CoA <-> Propanoyl-CoA + 4,8,12-Trimethyl Tridecanoyl Coenzyme A | peroxisome/glyoxysome | - | - | -
Formation of 3-Hydroxy-Adipoyl Coa | Adipoyl-CoA; 5-Carboxypentanoyl-CoA + H2O + O2 <-> 3-Hydroxy-Adipoyl Coenzyme A + Hydrogen peroxide | peroxisome/glyoxysome | - | - | -
Formation of 3-Hydroxy-Adipate | 3-Hydroxy-Adipoyl Coenzyme A + H2O <-> 3-Hydroxy-Adipate + CoA + H+ | peroxisome/glyoxysome | - | - | -
Production of adipoyl carnitine | Adipoyl-CoA; 5-Carboxypentanoyl-CoA + L-Carnitine <-> Adipoyl carnitine; 5-Carboxypentanoyl carnitine + CoA | peroxisome/glyoxysome | - | - | -
Thioesterification of adipoyl coA for release into cytosol | Adipoyl-CoA; 5-Carboxypentanoyl-CoA + H2O <-> Adipic acid; hexane-1,6-dioic acid + CoA + H+ | peroxisome/glyoxysome | - | - | -
Transport into cytosol (diffusion) | Adipic acid; hexane-1,6-dioic acid [peroxisome/glyoxysome] <-> Adipic acid; hexane-1,6-dioic acid [cytosol] | several | - | - | -
Activation of adipic acid for formation of adipoyl carnitine | Adipic acid; hexane-1,6-dioic acid + ATP + CoA <-> Adipoyl-CoA; 5-Carboxypentanoyl-CoA + AMP + Diphosphate | cytosol | - | - | -
Production of succinyl carnitine | L-Carnitine + Succinyl-CoA <-> Succinyl carnitine + CoA | peroxisome/glyoxysome | - | - | -
Thioesterification of succinyl coa for release into cytosol | H2O + Succinyl-CoA <-> CoA + H+ + Succinate | peroxisome/glyoxysome | 3.1.2.3 | - | -
Acyl Coenzyme A Oxidase | O2 + Tetracosanoyl CoA n C240CoA <-> Trans-tetracos-2-enoyl-CoA + Hydrogen peroxide | peroxisome/glyoxysome | - | - | -
Enoyl Coenzyme A Hydratase | Trans-tetracos-2-enoyl-CoA + H2O <-> 3-hydroxytetracosanoyl-CoA(4-) | peroxisome/glyoxysome | - | - | -
3-Hydroxyacyl Coenzyme A Dehydrogenase | 3-hydroxytetracosanoyl-CoA(4-) + NAD+ <-> 3-oxotetracosanoyl-CoA + H+ + NADH | peroxisome/glyoxysome | - | - | -
Acyl Coenzyme A Oxidase | C20:4-CoA + O2 <-> 2-Trans-Cis,Cis,Cis,Cis-4,8,11,14-Eicosapentaenoyl Coenzyme A + Hydrogen peroxide | peroxisome/glyoxysome | - | - | -
2,4-Dienoyl Coenzyme A Reductase (NADPH) | 2-Trans-Cis,Cis,Cis,Cis-4,8,11,14-Eicosapentaenoyl Coenzyme A + H+ + NADPH <-> Trans-3-Cis-8,11,14-Eicosatetraenoyl Coenzyme A + NADP+ | peroxisome/glyoxysome | - | - | -
Dodecenoyl Coenzyme A Isomerase | Trans-2-cis,cis,cis-8,11,14-eicosatetraenoyl-CoA <-> Trans-3-Cis-8,11,14-Eicosatetraenoyl Coenzyme A | peroxisome/glyoxysome | - | - | -
Palmitoyl-CoA hydrolase Fatty acid elongation in mitochondria EC:3.1.2.22 EC:3.1.2.2 | Arachidonic acid + CoA + H+ <-> C20:4-CoA + H2O | peroxisome/glyoxysome | - | - | -
Palmitoyl-CoA:L-carnitine O-palmitoyltransferase Fatty acid metabolism EC:2.3.1.21 | C20:4-CoA + L-Carnitine <-> C20:4 carnitine + CoA | peroxisome/glyoxysome | - | - | -
Fatty Acid Beta Oxidation (C20:4->C20:5), Peroxisomal | 5,8,11,14-Eicosatetraenoyl Coenzyme A + O2 <-> 2,5,8,11,14-Eicosapentaenoyl Coenzyme A + Hydrogen peroxide | peroxisome/glyoxysome | - | - | -
Alpha-Methylacyl Coenzyme A Racemase | (2R)-pristanoyl-CoA <-> Pristanoyl-CoA; 2,6,10,14-tetramethylpentadecanoyl-CoA | peroxisome/glyoxysome | - | - | -
Long-Chain-Fatty-Acid- Coenzyme A Ligase | ATP + CoA + Pristanic acid <-> (2S)-Pristanoyl Coenzyme A + AMP + Diphosphate | peroxisome/glyoxysome | - | - | -
Alpha-Methylacyl Coenzyme A Racemase | (2S)-Pristanoyl Coenzyme A <-> (2R)-pristanoyl-CoA | peroxisome/glyoxysome | - | - | -
RE3079X | ATP + CoA + Pristanic acid <-> (2R)-pristanoyl-CoA + AMP + Diphosphate | peroxisome/glyoxysome | - | - | -
Acyl Coenzyme A Oxidase | (2S)-Pristanoyl Coenzyme A + O2 <-> Trans-2,3-Dehydropristanoyl Coenzyme A + Hydrogen peroxide | peroxisome/glyoxysome | - | - | -
Enoyl Coenzyme A Hydratase | Trans-2,3-Dehydropristanoyl Coenzyme A + H2O <-> 3(R)-Hydroxy-Pristanoyl Coenzyme A | peroxisome/glyoxysome | - | - | -
3-Hydroxyacyl Coenzyme A Dehydrogenase | 3(R)-Hydroxy-Pristanoyl Coenzyme A + NAD+ <-> 3-Oxopristanoyl Coenzyme A + H+ + NADH | peroxisome/glyoxysome | - | - | -
Phyt fatty acid activation | ATP + CoA + Phytanic acid <-> AMP + Phytanoyl-CoA(4-) + Diphosphate | peroxisome/glyoxysome | 6.2.1.24 | - | -
Fatty Acid Omega Oxidation (C16->W-Ohc16), Endoplasmatic Reticulum | Hexadecanoate (n-C16:0) + NADPH + O2 <-> H2O + NADP+ + Omega hydroxy hexadecanoate (n-C16:0) | endoplasmic reticulum | - | - | -
Transport of W-Hydroxypalmitic Acid by Diffusion | Omega hydroxy hexadecanoate (n-C16:0) [endoplasmic reticulum] <-> Omega hydroxy hexadecanoate (n-C16:0) [cytosol] | several | - | - | -
Fatty Acid Omega Oxidation (W-Ohc16->C16Dc) | H2O + 2 NAD+ + Omega hydroxy hexadecanoate (n-C16:0) <-> 2 H+ + Hexadecanediocacid + 2 NADH | cytosol | - | - | -
Transport of Hexadecanedioc Acid by Diffusion | Hexadecanediocacid [cytosol] <-> Hexadecanediocacid [endoplasmic reticulum] | several | - | - | -
Fatty Acid Activation (C16Dc), Endoplasmatic Reticulum | ATP + CoA + Hexadecanediocacid <-> AMP + Hexadecanedioyl Coenzyme A + Diphosphate | endoplasmic reticulum | - | - | -
Transport of Hexadecanedioyl Coa | Hexadecanedioyl Coenzyme A [endoplasmic reticulum] <-> Hexadecanedioyl Coenzyme A [cytosol] | several | - | - | -
Transport of Hexadecanedioyl Coa | Hexadecanedioyl Coenzyme A [endoplasmic reticulum] <-> Hexadecanedioyl Coenzyme A [peroxisome/glyoxysome] | several | - | - | -
Fatty Acid Beta Oxidation (C18:2->C18:2Oh), Mitochondrial | FAD + H2O + Linoleic coenzyme A <-> 3-Hydroxyoctadecadienoyl Coenzyme A + FADH2 | mitochondria | - | - | -
Transport of 3-Hydroxyoctadecadienoyl Coenzyme A from Mitochondria into Cytosol | 3-Hydroxyoctadecadienoyl Coenzyme A [mitochondria] <-> 3-Hydroxyoctadecadienoyl Coenzyme A [cytosol] | several | - | - | -
Fatty Acid Beta Oxidation (C22:5->C22:6), Mitochondrial | Docosa-4,7,10,13,16-pentaenoyl coenzyme A + FAD <-> 2,4,7,10,13,16-Docosahexenoyl Coenzyme A + FADH2 | mitochondria | - | - | -
Fatty Acid Beta Oxidation (C22:6->C22:5), Mitochondrial | 2,4,7,10,13,16-Docosahexenoyl Coenzyme A + H+ + NADPH <-> 3,7,10,13,16-Docosapentenoyl Coenzyme A + NADP+ | mitochondria | - | - | -
Isomerization (C22:5), Mitochondrial | 3,7,10,13,16-Docosapentenoyl Coenzyme A <-> 2,7,10,13,16-Docosapentenoyl Coenzyme A | mitochondria | - | - | -
Fatty Acid Beta Oxidation (C22:5->C22:6), Peroxisomal | Docosa-4,7,10,13,16-pentaenoyl coenzyme A + O2 <-> 2,4,7,10,13,16-Docosahexenoyl Coenzyme A + Hydrogen peroxide | peroxisome/glyoxysome | - | - | -